# Fatty acid degradation - Corynebacterium diphtheriae 241
KEGG pathway cdp00071
Organism: Corynebacterium diphtheriae 241 (Prokaryotes > Bacteria > Actinomycetota > Corynebacterium)
Projected from a reference pathway through KEGG orthologs, so not all of it need apply to this organism.
Class: Metabolism > Lipid metabolism

Reactions:
* Hexadecanoic acid <=> Palmitoyl-CoA. ATP + Hexadecanoic acid + CoA <=> AMP + Palmitoyl-CoA + Diphosphate (R01280, EC 6.2.1.3). Catalysed by long-chain-fatty-acid---CoA ligase: fadD6 (CD241_0324), fadD7 (CD241_0325), fadD2 (CD241_1657).
* Primary alcohol <=> Aldehyde. Primary alcohol + NAD+ <=> Aldehyde + NADH + H+ (R00623, EC 1.1.1.1). Catalysed by alcohol dehydrogenase, propanol-preferring: adhA (CD241_2007).

Modules complete in this genome:
* beta-Oxidation, acyl-CoA synthesis (M00086)
